nicotine degradation II (pyrrolidine pathway) in Pseudocoprococcus catus
Subsystem of Generated by homology with MetaCyc database (JunGeng/Microbiota-D3), a genome-scale metabolic model of Pseudocoprococcus catus. It holds 3 reactions and 1 gene.

1. pesudooxynicotine oxidase;pseudooxynicotine oxidase (RXN-13088), EC 1.4.3.24
   pseudooxynicotine + oxygen + H2O => 4-oxo-4-(pyridin-3-yl)butanal + hydrogen peroxide + methylamine  (system)
   Genes: WP_117484494.1

2. 3-succinoylsemialdehyde-pyridine dehydrogenase (RXN-13089), EC 1.2.1.83
   4-oxo-4-(pyridin-3-yl)butanal + NADP+ + H2O => 4-oxo-4-(3-pyridyl)-butanoate + NADPH + 2 H+  (system)
   Genes: WP_117484494.1

3. nicotine dehydrogenase (RXN-13076)
   an oxidized electron carrier + (S)-nicotine => N-methylmyosmine + A(H2)  (system)
   Genes: WP_117484494.1
   Evidence: PMID 19060159